Alternate Carbon and Nitrogen source, Nucleotide Metabolism in an organism or community that the file does not name
Subsystem of SRR9219946.asm1 (Gibbons-Lab/2021_microbiome_course_data), a genome-scale metabolic model of an organism or community that the file does not name. It holds 5 reactions and 2 genes.
The model file names no subsystems; reactions are grouped by the subsystem or pathway that their identifiers have in BiGG, VMH, KEGG or MetaCyc, so a group may be only a fragment of its pathway.

1. Beta ureidopropionase
   3-Ureidoisobutyrate + H2O + 2 H+ → L-3-Amino-isobutanoate + CO2 + Ammonium  (cytosol)

2. Urate oxidase, EC 1.7.3.3
   H2O + O2 + Urate → 5-Hydroxyisourate + Hydrogen peroxide + H+  (cytosol)
   Genes: k141_143_5

3. Hydroxyisourate hydrolase, EC 3.5.2.17
   5-Hydroxyisourate + H2O ⇌ 5-Hydroxy-2-oxo-4-ureido-2,5-dihydro-1H-imidazole-5-carboxylate  (cytosol)
   Genes: k141_60_354

4. 2 oxo 4 hydroxy 4 carboxy 5 ureidoimidazoline decarboxylase  alltn R producing
   5-Hydroxy-2-oxo-4-ureido-2,5-dihydro-1H-imidazole-5-carboxylate + H+ → Allantoin + CO2  (cytosol)
   Genes: none (spontaneous)

5. Allantoin racemase
   Allantoin (alltn__R_c) ⇌ Allantoin (alltn_c)  (cytosol)

Genes: k141_60_354, k141_143_5